A KEGG organism pathway
Organism: Candidatus Gromoviella agglomerans (Prokaryotes > Bacteria > Alphaproteobacteria > Gromoviella)
Genes are placed on KEGG's reference pathway by orthology. The organism may not use every step.

Reaction sequence 1
Step 1: Acetyl-[acyl-carrier protein] + Malonyl-[acyl-carrier protein] => Acetoacetyl-[acp]. Acetyl-[acyl-carrier protein] + Malonyl-[acyl-carrier protein] <=> Acetoacetyl-[acp] + CO2 + Acyl-carrier protein (R04355, EC 2.3.1.179). Catalysed by 3-oxoacyl-[acyl-carrier-protein] synthase II: Gromo_00097.
Step 2: Acetoacetyl-[acp] => (3R)-3-Hydroxybutanoyl-[acyl-carrier protein]. (3R)-3-Hydroxybutanoyl-[acyl-carrier protein] + NADP+ <=> Acetoacetyl-[acp] + NADPH + H+ (R04533, EC 1.1.1.100). Catalysed by 3-oxoacyl-[acyl-carrier protein] reductase: Gromo_00048.
Step 3: (3R)-3-Hydroxybutanoyl-[acyl-carrier protein] => But-2-enoyl-[acyl-carrier protein]. (3R)-3-Hydroxybutanoyl-[acyl-carrier protein] <=> But-2-enoyl-[acyl-carrier protein] + H2O (R04428, EC 4.2.1.59). Catalysed by 3-hydroxyacyl-[acyl-carrier-protein] dehydratase: Gromo_00189.
Step 4: But-2-enoyl-[acyl-carrier protein] => Butyryl-[acp]. Butyryl-[acp] + NAD+ <=> But-2-enoyl-[acyl-carrier protein] + NADH + H+ (R04429, EC 1.3.1.9). Catalysed by enoyl-[acyl-carrier protein] reductase I: Gromo_00316. Alternatively: Butyryl-[acp] + NADP+ <=> But-2-enoyl-[acyl-carrier protein] + NADPH + H+ (R04430, EC 1.3.1.10). Catalysed by enoyl-[acyl-carrier protein] reductase I: Gromo_00316.
Step 5: Butyryl-[acp] + Malonyl-[acyl-carrier protein] => 3-Oxohexanoyl-[acp]. Butyryl-[acp] + Malonyl-[acyl-carrier protein] <=> 3-Oxohexanoyl-[acp] + CO2 + Acyl-carrier protein (R04952, EC 2.3.1.179). Catalysed by 3-oxoacyl-[acyl-carrier-protein] synthase II: Gromo_00097.
Step 6: 3-Oxohexanoyl-[acp] => (3R)-3-Hydroxyhexanoyl-[acyl-carrier protein]. (3R)-3-Hydroxyhexanoyl-[acyl-carrier protein] + NADP+ <=> 3-Oxohexanoyl-[acp] + NADPH + H+ (R04953, EC 1.1.1.100). Catalysed by 3-oxoacyl-[acyl-carrier protein] reductase: Gromo_00048.
Step 7: (3R)-3-Hydroxyhexanoyl-[acyl-carrier protein] => trans-Hex-2-enoyl-[acp]. (3R)-3-Hydroxyhexanoyl-[acyl-carrier protein] <=> trans-Hex-2-enoyl-[acp] + H2O (R04954, EC 4.2.1.59). Catalysed by 3-hydroxyacyl-[acyl-carrier-protein] dehydratase: Gromo_00189.
Step 8: trans-Hex-2-enoyl-[acp] => Hexanoyl-[acp]. Hexanoyl-[acp] + NAD+ <=> trans-Hex-2-enoyl-[acp] + NADH + H+ (R04955, EC 1.3.1.9). Catalysed by enoyl-[acyl-carrier protein] reductase I: Gromo_00316. Alternatively: Hexanoyl-[acp] + NADP+ <=> trans-Hex-2-enoyl-[acp] + NADPH + H+ (R04956, EC 1.3.1.10). Catalysed by enoyl-[acyl-carrier protein] reductase I: Gromo_00316.
Step 9: Hexanoyl-[acp] + Malonyl-[acyl-carrier protein] => 3-Oxooctanoyl-[acp]. Hexanoyl-[acp] + Malonyl-[acyl-carrier protein] <=> 3-Oxooctanoyl-[acp] + CO2 + Acyl-carrier protein (R04957, EC 2.3.1.179). Catalysed by 3-oxoacyl-[acyl-carrier-protein] synthase II: Gromo_00097.
Step 10: 3-Oxooctanoyl-[acp] => (3R)-3-Hydroxyoctanoyl-[acyl-carrier protein]. (3R)-3-Hydroxyoctanoyl-[acyl-carrier protein] + NADP+ <=> 3-Oxooctanoyl-[acp] + NADPH + H+ (R04536, EC 1.1.1.100). Catalysed by 3-oxoacyl-[acyl-carrier protein] reductase: Gromo_00048.
Step 11: (3R)-3-Hydroxyoctanoyl-[acyl-carrier protein] => trans-Oct-2-enoyl-[acp]. (3R)-3-Hydroxyoctanoyl-[acyl-carrier protein] <=> trans-Oct-2-enoyl-[acp] + H2O (R04537, EC 4.2.1.59). Catalysed by 3-hydroxyacyl-[acyl-carrier-protein] dehydratase: Gromo_00189.
Step 12: trans-Oct-2-enoyl-[acp] => Octanoyl-[acp]. Octanoyl-[acp] + NAD+ <=> trans-Oct-2-enoyl-[acp] + NADH + H+ (R04958, EC 1.3.1.9). Catalysed by enoyl-[acyl-carrier protein] reductase I: Gromo_00316. Alternatively: Octanoyl-[acp] + NADP+ <=> trans-Oct-2-enoyl-[acp] + NADPH + H+ (R04959, EC 1.3.1.10). Catalysed by enoyl-[acyl-carrier protein] reductase I: Gromo_00316.
Step 13: Octanoyl-[acp] + Malonyl-[acyl-carrier protein] => 3-Oxodecanoyl-[acp]. Octanoyl-[acp] + Malonyl-[acyl-carrier protein] <=> 3-Oxodecanoyl-[acp] + CO2 + Acyl-carrier protein (R04960, EC 2.3.1.179). Catalysed by 3-oxoacyl-[acyl-carrier-protein] synthase II: Gromo_00097.
Step 14: 3-Oxodecanoyl-[acp] => (3R)-3-Hydroxydecanoyl-[acyl-carrier protein]. (3R)-3-Hydroxydecanoyl-[acyl-carrier protein] + NADP+ <=> 3-Oxodecanoyl-[acp] + NADPH (R04534, EC 1.1.1.100). Catalysed by 3-oxoacyl-[acyl-carrier protein] reductase: Gromo_00048.
Step 15: (3R)-3-Hydroxydecanoyl-[acyl-carrier protein] => trans-Dec-2-enoyl-[acp]. (3R)-3-Hydroxydecanoyl-[acyl-carrier protein] <=> trans-Dec-2-enoyl-[acp] + H2O (R04535, EC 4.2.1.59). Catalysed by 3-hydroxyacyl-[acyl-carrier-protein] dehydratase: Gromo_00189.
Step 16: trans-Dec-2-enoyl-[acp] => Decanoyl-[acp]. Decanoyl-[acp] + NAD+ <=> trans-Dec-2-enoyl-[acp] + NADH + H+ (R04961, EC 1.3.1.9). Catalysed by enoyl-[acyl-carrier protein] reductase I: Gromo_00316. Alternatively: Decanoyl-[acp] + NADP+ <=> trans-Dec-2-enoyl-[acp] + NADPH + H+ (R04962, EC 1.3.1.10). Catalysed by enoyl-[acyl-carrier protein] reductase I: Gromo_00316.
Step 17: Decanoyl-[acp] + Malonyl-[acyl-carrier protein] => 3-Oxododecanoyl-[acp]. Decanoyl-[acp] + Malonyl-[acyl-carrier protein] <=> 3-Oxododecanoyl-[acp] + CO2 + Acyl-carrier protein (R04963, EC 2.3.1.179). Catalysed by 3-oxoacyl-[acyl-carrier-protein] synthase II: Gromo_00097.
Step 18: 3-Oxododecanoyl-[acp] => (3R)-3-Hydroxydodecanoyl-[acyl-carrier protein]. (3R)-3-Hydroxydodecanoyl-[acyl-carrier protein] + NADP+ <=> 3-Oxododecanoyl-[acp] + NADPH + H+ (R04964, EC 1.1.1.100). Catalysed by 3-oxoacyl-[acyl-carrier protein] reductase: Gromo_00048.
Step 19: (3R)-3-Hydroxydodecanoyl-[acyl-carrier protein] => trans-Dodec-2-enoyl-[acp]. (3R)-3-Hydroxydodecanoyl-[acyl-carrier protein] <=> trans-Dodec-2-enoyl-[acp] + H2O (R04965, EC 4.2.1.59). Catalysed by 3-hydroxyacyl-[acyl-carrier-protein] dehydratase: Gromo_00189.
Step 20: trans-Dodec-2-enoyl-[acp] => Dodecanoyl-[acyl-carrier protein]. Dodecanoyl-[acyl-carrier protein] + NAD+ <=> trans-Dodec-2-enoyl-[acp] + NADH + H+ (R04724, EC 1.3.1.9). Catalysed by enoyl-[acyl-carrier protein] reductase I: Gromo_00316. Alternatively: Dodecanoyl-[acyl-carrier protein] + NADP+ <=> trans-Dodec-2-enoyl-[acp] + NADPH + H+ (R04725, EC 1.3.1.10). Catalysed by enoyl-[acyl-carrier protein] reductase I: Gromo_00316.
Step 21: Dodecanoyl-[acyl-carrier protein] + Malonyl-[acyl-carrier protein] => 3-Oxotetradecanoyl-[acp]. Dodecanoyl-[acyl-carrier protein] + Malonyl-[acyl-carrier protein] <=> 3-Oxotetradecanoyl-[acp] + CO2 + Acyl-carrier protein (R04726, EC 2.3.1.179). Catalysed by 3-oxoacyl-[acyl-carrier-protein] synthase II: Gromo_00097.
Step 22: 3-Oxotetradecanoyl-[acp] => (3R)-3-Hydroxytetradecanoyl-[acyl-carrier protein]. (3R)-3-Hydroxytetradecanoyl-[acyl-carrier protein] + NADP+ <=> 3-Oxotetradecanoyl-[acp] + NADPH + H+ (R04566, EC 1.1.1.100). Catalysed by 3-oxoacyl-[acyl-carrier protein] reductase: Gromo_00048.
Step 23: (3R)-3-Hydroxytetradecanoyl-[acyl-carrier protein] => trans-Tetradec-2-enoyl-[acp]. (3R)-3-Hydroxytetradecanoyl-[acyl-carrier protein] <=> trans-Tetradec-2-enoyl-[acp] + H2O (R04568, EC 4.2.1.59). Catalysed by 3-hydroxyacyl-[acyl-carrier-protein] dehydratase: Gromo_00189.
Step 24: trans-Tetradec-2-enoyl-[acp] => Tetradecanoyl-[acp]. Tetradecanoyl-[acp] + NAD+ <=> trans-Tetradec-2-enoyl-[acp] + NADH + H+ (R04966, EC 1.3.1.9). Catalysed by enoyl-[acyl-carrier protein] reductase I: Gromo_00316. Alternatively: Tetradecanoyl-[acp] + NADP+ <=> trans-Tetradec-2-enoyl-[acp] + NADPH + H+ (R04967, EC 1.3.1.10). Catalysed by enoyl-[acyl-carrier protein] reductase I: Gromo_00316.
Step 25: Tetradecanoyl-[acp] + Malonyl-[acyl-carrier protein] => 3-Oxohexadecanoyl-[acp]. Tetradecanoyl-[acp] + Malonyl-[acyl-carrier protein] <=> 3-Oxohexadecanoyl-[acp] + CO2 + Acyl-carrier protein (R04968, EC 2.3.1.179). Catalysed by 3-oxoacyl-[acyl-carrier-protein] synthase II: Gromo_00097.
Step 26: 3-Oxohexadecanoyl-[acp] => (3R)-3-Hydroxypalmitoyl-[acyl-carrier protein]. (3R)-3-Hydroxypalmitoyl-[acyl-carrier protein] + NADP+ <=> 3-Oxohexadecanoyl-[acp] + NADPH + H+ (R04543, EC 1.1.1.100). Catalysed by 3-oxoacyl-[acyl-carrier protein] reductase: Gromo_00048.
Step 27: (3R)-3-Hydroxypalmitoyl-[acyl-carrier protein] => trans-Hexadec-2-enoyl-[acp]. (3R)-3-Hydroxypalmitoyl-[acyl-carrier protein] <=> trans-Hexadec-2-enoyl-[acp] + H2O (R04544, EC 4.2.1.59). Catalysed by 3-hydroxyacyl-[acyl-carrier-protein] dehydratase: Gromo_00189.
Step 28: trans-Hexadec-2-enoyl-[acp] => Hexadecanoyl-[acp]. Hexadecanoyl-[acp] + NAD+ <=> trans-Hexadec-2-enoyl-[acp] + NADH + H+ (R04969, EC 1.3.1.9). Catalysed by enoyl-[acyl-carrier protein] reductase I: Gromo_00316. Alternatively: Hexadecanoyl-[acp] + NADP+ <=> trans-Hexadec-2-enoyl-[acp] + NADPH + H+ (R04970, EC 1.3.1.10). Catalysed by enoyl-[acyl-carrier protein] reductase I: Gromo_00316.

Reaction sequence 2 (genes listed for only part of it)
Step 1: Acetyl-CoA => Malonyl-CoA. ATP + Acetyl-CoA + HCO3- <=> ADP + Orthophosphate + Malonyl-CoA (R00742, EC 6.4.1.2). Catalysed by acetyl-CoA carboxylase, biotin carboxylase subunit: Gromo_00357; acetyl-CoA carboxylase biotin carboxyl carrier protein: Gromo_00368.
Step 2: Malonyl-CoA => Malonyl-[acyl-carrier protein]. Malonyl-CoA + Acyl-carrier protein <=> CoA + Malonyl-[acyl-carrier protein] (R01626, EC 2.3.1.39). Catalysed by [acyl-carrier-protein] S-malonyltransferase: Gromo_00104.
Step 3: From the substrate of step 1: Acetyl-CoA => Acetyl-[acyl-carrier protein]. Reaction R01624. No gene is listed for this step.
Step 4: Acetyl-[acyl-carrier protein] + Malonyl-[acyl-carrier protein] => Acetoacetyl-[acp]. Reaction R04355 (Gromo_00097), as in step 1 of reaction sequence 1.
- Alternative to steps 3-4: Acetyl-CoA + Malonyl-[acyl-carrier protein] => Acetoacetyl-[acp]. Acetyl-CoA + Malonyl-[acyl-carrier protein] <=> Acetoacetyl-[acp] + CoA + CO2 (R10707, EC 2.3.1.180). Catalysed by 3-oxoacyl-[acyl-carrier-protein] synthase III: Gromo_00519.

Further reactions
- Hexadecanoyl-[acp] => 3-Oxostearoyl-[acp]. Hexadecanoyl-[acp] + Malonyl-[acyl-carrier protein] <=> 3-Oxostearoyl-[acp] + Acyl-carrier protein + CO2 (R07762, EC 2.3.1.179). Catalysed by 3-oxoacyl-[acyl-carrier-protein] synthase II: Gromo_00097.
- 3-Oxostearoyl-[acp] => (3R)-3-Hydroxyoctadecanoyl-[acyl-carrier protein]. 3-Oxostearoyl-[acp] + NADPH + H+ <=> (3R)-3-Hydroxyoctadecanoyl-[acyl-carrier protein] + NADP+ (R07763, EC 1.1.1.100). Catalysed by 3-oxoacyl-[acyl-carrier protein] reductase: Gromo_00048.
- (3R)-3-Hydroxyoctadecanoyl-[acyl-carrier protein] => (2E)-Octadecenoyl-[acp]. (3R)-3-Hydroxyoctadecanoyl-[acyl-carrier protein] <=> (2E)-Octadecenoyl-[acp] + H2O (R07764, EC 2.3.1.-, 4.2.1.-). Catalysed by 3-hydroxyacyl-[acyl-carrier-protein] dehydratase: Gromo_00189.
- (2E)-Octadecenoyl-[acp] => Octadecanoyl-[acyl-carrier protein]. (2E)-Octadecenoyl-[acp] + NADH + H+ <=> Octadecanoyl-[acyl-carrier protein] + NAD+ (R07765, EC 1.3.1.9). Catalysed by enoyl-[acyl-carrier protein] reductase I: Gromo_00316.

This pathway is Fatty acid metabolism - Candidatus Gromoviella agglomerans.
KEGG pathway gagg01212
Class: Pathway map

Modules complete in this genome
- Fatty acid biosynthesis, elongation (M00083)
